Phenylalanine metabolism in Synechococcus sp. (strain ATCC 27167 / PCC 6312)
Subsystem of Path2Models BMID000000142691, a genome-scale metabolic model of Synechococcus sp. (strain ATCC 27167 / PCC 6312). It holds 7 reactions and 5 genes.
The model assigns no subsystems; reactions are grouped by the KEGG pathway of their KEGG reaction, so a group may be only a fragment of its pathway. Arrows are two-way because the pipeline did not curate directions.

reaction | equation | compartment | EC | gene rule | PMID
4-hydroxy-2-oxopentanoate pyruvate-lyase (acetaldehyde-forming) | pyruvate + acetaldehyde <-> 4-hydroxy-2-oxopentanoate | intracellular | 4.1.3.39 | Syn6312_0744 | -
Phenylpyruvate:oxygen oxidoreductase (hydroxylating,decarboxylating) | CO(2) + (2-hydroxyphenyl)acetate <-> keto-phenylpyruvate + dioxygen | intracellular | 1.13.11.27 | Syn6312_3250 | -
Phenethylamine:oxygen oxidoreductase (deaminating) | H2O + dioxygen + phenylethylamine <-> NH4(+) + hydrogen peroxide + phenylacetaldehyde | intracellular | 1.4.3.21, 1.4.3.22, 1.4.3.4, 1.4.3.6 | Syn6312_1679 | -
L-phenylalanine:NAD+ oxidoreductase (deaminating) | H2O + NAD(+) + L-phenylalanine <-> H(+) + NADH(2-) + NH4(+) + keto-phenylpyruvate | intracellular | 1.4.1.20, 1.4.1.9 | Syn6312_1480 or Syn6312_1610 | -
L-Phenylalanine:oxygen oxidoreductase (deaminating) | H2O + dioxygen + L-phenylalanine <-> NH4(+) + keto-phenylpyruvate + hydrogen peroxide | intracellular | 1.4.3.2 | Syn6312_1480 or Syn6312_1610 | -
L-Phenylalanine:2-oxoglutarate aminotransferase | 2-oxoglutarate + L-phenylalanine <-> keto-phenylpyruvate + L-glutamate | intracellular | 2.6.1.1, 2.6.1.24, 2.6.1.42, 2.6.1.5, 2.6.1.57, 2.6.1.58, 2.6.1.60, 2.6.1.7, 2.6.1.9 | Syn6312_1610 or Syn6312_1480 | -
L-phenylalanine:pyruvate aminotransferase | pyruvate + L-phenylalanine <-> keto-phenylpyruvate + L-alanine zwitterion | intracellular | 2.6.1.58 | Syn6312_1480 or Syn6312_1610 | -

Genes: Syn6312_0744, Syn6312_1679, Syn6312_3250, Syn6312_1610, Syn6312_1480